Citric acid cycle in Shewanella baltica
Subsystem of Shewanella_baltica_S14_bc11_testmultiplegenomes (TheMEMOLab/SalmonMicrobialGenomeAtlas_SMGA), a genome-scale metabolic model of Shewanella baltica. It holds 17 reactions and 21 genes.

1. aconitase (half-reaction A, Citrate hydro-lyase), EC 4.2.1.3
   Citrate <=> cis-Aconitate + H2O  (cytosol)
   Genes: Shewanella_baltica_S14_bc11__testmultiplegenomes.RAST.CDS.441

2. aconitase (half-reaction B, Isocitrate hydro-lyase), EC 4.2.1.3
   cis-Aconitate + H2O <=> Isocitrate  (cytosol)
   Genes: Shewanella_baltica_S14_bc11__testmultiplegenomes.RAST.CDS.441

3. Isocitrate lyase, EC 4.1.3.1
   Isocitrate => glyoxylate + Succinate  (cytosol)
   Genes: Shewanella_baltica_S14_bc11__testmultiplegenomes.RAST.CDS.1277

4. succinate dehydrogenase, EC 1.3.5.1
   FAD + Succinate <=> FADH2 + Fumarate  (cytosol)
   Genes: Shewanella_baltica_S14_bc11__testmultiplegenomes.RAST.CDS.1919 or Shewanella_baltica_S14_bc11__testmultiplegenomes.RAST.CDS.1918

5. fumarate reductase
   Fumarate + Menaquinol 8 => Menaquinone 8 + Succinate  (cytosol)
   Genes: Shewanella_baltica_S14_bc11__testmultiplegenomes.RAST.CDS.1918 and Shewanella_baltica_S14_bc11__testmultiplegenomes.RAST.CDS.1919

6. succinate dehydrogenase (irreversible)
   Ubiquinone-8 + Succinate => Fumarate + Ubiquinol-8  (cytosol)
   Genes: (Shewanella_baltica_S14_bc11__testmultiplegenomes.RAST.CDS.409 or Shewanella_baltica_S14_bc11__testmultiplegenomes.RAST.CDS.3995) or (Shewanella_baltica_S14_bc11__testmultiplegenomes.RAST.CDS.1918 and Shewanella_baltica_S14_bc11__testmultiplegenomes.RAST.CDS.1919) or Shewanella_baltica_S14_bc11__testmultiplegenomes.RAST.CDS.1921 or Shewanella_baltica_S14_bc11__testmultiplegenomes.RAST.CDS.1920 or (Shewanella_baltica_S14_bc11__testmultiplegenomes.RAST.CDS.3996 or Shewanella_baltica_S14_bc11__testmultiplegenomes.RAST.CDS.410)

7. fumarate reductase, EC 1.3.99.1
   2-Demethylmenaquinol 8 + Fumarate => 2-Demethylmenaquinone 8 + Succinate  (cytosol)
   Genes: Shewanella_baltica_S14_bc11__testmultiplegenomes.RAST.CDS.1918 and Shewanella_baltica_S14_bc11__testmultiplegenomes.RAST.CDS.1919

8. succinyl-CoA synthetase (ADP-forming), EC 6.2.1.5
   ATP + CoA + Succinate <=> ADP + phosphate + Succinyl-CoA  (cytosol)
   Genes: Shewanella_baltica_S14_bc11__testmultiplegenomes.RAST.CDS.1926 and Shewanella_baltica_S14_bc11__testmultiplegenomes.RAST.CDS.1925

9. succinyl-CoA:enzyme N6-(dihydrolipoyl)lysine S-succinyltransferase, irreversible
   dihydrolipoamide + Succinyl-CoA => S-Succinyldihydrolipoamide + CoA  (cytosol)
   Genes: Shewanella_baltica_S14_bc11__testmultiplegenomes.RAST.CDS.1924

10. 3-Carboxy-1-hydroxypropyl-ThPP:lipoamide
   3-Carboxy-1-hydroxypropyl-ThPP + lipoamide <=> S-Succinyldihydrolipoamide + Thiamine diphosphate  (cytosol)
   Genes: Shewanella_baltica_S14_bc11__testmultiplegenomes.RAST.CDS.1922 or Shewanella_baltica_S14_bc11__testmultiplegenomes.RAST.CDS.1923

11. 2-oxoglutarate dehydrogenase
   2-Oxoglutarate + H+ + Thiamine diphosphate => 3-Carboxy-1-hydroxypropyl-ThPP + CO2  (cytosol)
   Genes: Shewanella_baltica_S14_bc11__testmultiplegenomes.RAST.CDS.1923 or Shewanella_baltica_S14_bc11__testmultiplegenomes.RAST.CDS.1922

12. Fumarase, EC 4.2.1.2
   Fumarate + H2O <=> L-malate  (cytosol)
   Genes: Shewanella_baltica_S14_bc11__testmultiplegenomes.RAST.CDS.4047 or Shewanella_baltica_S14_bc11__testmultiplegenomes.RAST.CDS.2520

13. Malate Dehydrogenase, EC 1.1.1.299, 1.1.1.37
   L-malate + NAD+ <=> H+ + NADH + Oxaloacetate  (cytosol)
   Genes: Shewanella_baltica_S14_bc11__testmultiplegenomes.RAST.CDS.681

14. Oxaloacetate synthase, reversible
   Citrate + CoA + H+ <=> Acetyl-CoA + H2O + Oxaloacetate  (cytosol)
   Genes: Shewanella_baltica_S14_bc11__testmultiplegenomes.RAST.CDS.1917

15. phosphoenolpyruvate carboxykinase, EC 4.1.1.49
   ATP + Oxaloacetate => ADP + CO2 + Phosphoenolpyruvate  (cytosol)
   Genes: Shewanella_baltica_S14_bc11__testmultiplegenomes.RAST.CDS.157

16. malic enzyme (NAD), EC 1.1.1.38, 1.1.1.39
   L-malate + NAD+ => CO2 + NADH + Pyruvate  (cytosol)
   Genes: Shewanella_baltica_S14_bc11__testmultiplegenomes.RAST.CDS.756

17. succinate dehyrdogenase
   FADH2 + Ubiquinone-8 <=> FAD + Ubiquinol-8  (cytosol)
   Genes: Shewanella_baltica_S14_bc11__testmultiplegenomes.RAST.CDS.1918 or Shewanella_baltica_S14_bc11__testmultiplegenomes.RAST.CDS.1919

Genes: Shewanella_baltica_S14_bc11__testmultiplegenomes.RAST.CDS.1922, Shewanella_baltica_S14_bc11__testmultiplegenomes.RAST.CDS.1923, Shewanella_baltica_S14_bc11__testmultiplegenomes.RAST.CDS.441, Shewanella_baltica_S14_bc11__testmultiplegenomes.RAST.CDS.1918, Shewanella_baltica_S14_bc11__testmultiplegenomes.RAST.CDS.1919, Shewanella_baltica_S14_bc11__testmultiplegenomes.RAST.CDS.4047, Shewanella_baltica_S14_bc11__testmultiplegenomes.RAST.CDS.2520, Shewanella_baltica_S14_bc11__testmultiplegenomes.RAST.CDS.1277, Shewanella_baltica_S14_bc11__testmultiplegenomes.RAST.CDS.681, Shewanella_baltica_S14_bc11__testmultiplegenomes.RAST.CDS.756, Shewanella_baltica_S14_bc11__testmultiplegenomes.RAST.CDS.1917, Shewanella_baltica_S14_bc11__testmultiplegenomes.RAST.CDS.157, Shewanella_baltica_S14_bc11__testmultiplegenomes.RAST.CDS.409, Shewanella_baltica_S14_bc11__testmultiplegenomes.RAST.CDS.3995, Shewanella_baltica_S14_bc11__testmultiplegenomes.RAST.CDS.1921, Shewanella_baltica_S14_bc11__testmultiplegenomes.RAST.CDS.1920, Shewanella_baltica_S14_bc11__testmultiplegenomes.RAST.CDS.3996, Shewanella_baltica_S14_bc11__testmultiplegenomes.RAST.CDS.410, Shewanella_baltica_S14_bc11__testmultiplegenomes.RAST.CDS.1926, Shewanella_baltica_S14_bc11__testmultiplegenomes.RAST.CDS.1925, Shewanella_baltica_S14_bc11__testmultiplegenomes.RAST.CDS.1924